One subsystem of Pseudomonas_SEED_model (gregmedlock/psy_recon), a genome-scale metabolic model of an organism or community that the file does not name: 28 reactions.
The model file names no subsystems; reactions are grouped by the subsystem or pathway that their identifiers have in BiGG, VMH, KEGG or MetaCyc, so a group may be only a fragment of its pathway.

reaction | equation | compartment | EC | gene rule | PMID
ATP:L-aspartate 4-phosphotransferase | ATP + L-Aspartate ⇌ ADP + 4-Phospho-L-aspartate | cytosol_0 | 2.7.2.4 | - | -
L-Aspartate-4-semialdehyde:NADP+ oxidoreductase (phosphorylating) | NADPH + H+ + 4-Phospho-L-aspartate → NADP + Phosphate + L-Aspartate4-semialdehyde | cytosol_0 | 1.2.1.11 | - | -
L-Homoserine:NAD+ oxidoreductase | NAD + L-Homoserine ⇌ NADH + H+ + L-Aspartate4-semialdehyde | cytosol_0 | 1.1.1.3 | - | -
L-Homoserine:NADP+ oxidoreductase | NADP + L-Homoserine ⇌ NADPH + H+ + L-Aspartate4-semialdehyde | cytosol_0 | 1.1.1.3 | - | -
ATP:(R)-glycerate 3-phosphotransferase | ATP + Glycerate ⇌ ADP + H+ + 3-Phosphoglycerate | cytosol_0 | 2.7.1.31 | - | -
3-Phospho-D-glycerate:NAD+ 2-oxidoreductase | NAD + 3-Phosphoglycerate ⇌ NADH + H+ + 3-Phosphonooxypyruvate | cytosol_0 | 1.1.1.95 | - | -
3-Phosphoserine:2-oxoglutarate aminotransferase | 2-Oxoglutarate + phosphoserine ⇌ L-Glutamate + 3-Phosphonooxypyruvate | cytosol_0 | 2.6.1.52 | - | -
Sarcosine:oxygen oxidoreductase (demethylating) | H2O + O2 + Sarcosine → H2O2 + Glycine + Formaldehyde | cytosol_0 | 1.5.3.1 | - | -
5,10-Methylenetetrahydrofolate:glycine hydroxymethyltransferase | H2O + Glycine + 5-10-Methylenetetrahydrofolate ⇌ L-Serine + Tetrahydrofolate | cytosol_0 | 2.1.2.1 | - | -
L-serine ammonia-lyase | L-Serine → NH3 + Pyruvate | cytosol_0 | 4.2.1.13, 4.3.1.17, 4.3.1.19 | - | -
L serine hydro lyase adding hydrogen sulfide L cysteine forming | L-Serine + H+ + H2S ⇌ H2O + L-Cysteine | cytosol_0 | 4.2.1.22 | - | -
L serine hydro lyase adding 1 C indol 3 ylglycerol 3 phosphate L tryptophan and glyceraldehyde 3 phosphate forming | L-Serine + Indoleglycerol phosphate → H2O + L-Tryptophan + Glyceraldehyde3-phosphate | cytosol_0 | 4.2.1.20 | - | -
S aminomethyldihydrolipoylprotein 6S tetrahydrofolate aminomethyltransferase ammonia forming | Tetrahydrofolate + S-Aminomethyldihydrolipoylprotein → NH3 + 5-10-Methylenetetrahydrofolate + Dihydrolipolprotein | cytosol_0 | 2.1.2.10 | - | -
dihydrolipoylprotein:NAD+ oxidoreductase | NAD + Dihydrolipolprotein ⇌ NADH + H+ + Lipoylprotein | cytosol_0 | 1.8.1.4 | - | -
glycine lipoylprotein oxidoreductase decarboxylating and acceptor aminomethylating | Glycine + H+ + Lipoylprotein → CO2 + S-Aminomethyldihydrolipoylprotein | cytosol_0 | 1.4.4.2 | - | -
glycine oxygen oxidoreductase deaminating | H2O + O2 + Glycine → NH3 + H2O2 + Glyoxalate | cytosol_0 | 1.4.3.19, 1.4.3.2, 1.4.3.3 | - | -
L-Arginine:glycine amidinotransferase | Glycine + L-Arginine ⇌ Ornithine + Glycocyamine | cytosol_0 | 2.1.4.1 | - | -
L threonine acetaldehyde lyase glycine forming | L-Threonine ⇌ Glycine + Acetaldehyde | cytosol_0 | 4.1.2.5 | - | -
D-Glycerate:NADP+ 2-oxidoreductase | NADP + Glycerate ⇌ NADPH + H+ + Hydroxypyruvate | cytosol_0 | 1.1.1.79, 1.1.1.81 | - | -
D Glycerate NAD plus 2 oxidoreductase | NAD + Glycerate ⇌ NADH + H+ + Hydroxypyruvate | cytosol_0 | 1.1.1.26, 1.1.1.29, 1.1.1.81 | - | -
ATP:L-homoserine O-phosphotransferase | ATP + L-Homoserine ⇌ ADP + H+ + O-Phospho-L-homoserine | cytosol_0 | 2.7.1.39 | - | -
O phospho L homoserine phosphate lyase adding waterL threonine forming | H2O + O-Phospho-L-homoserine → Phosphate + L-Threonine | cytosol_0 | 4.2.3.1, 4.2.99.2 | - | -
L threonine ammonia lyase 2 oxobutanoate forming | L-Threonine → NH3 + 2-Oxobutyrate | cytosol_0 | 4.3.1.19 | - | -
O phospho L serine phosphohydrolase | H2O + phosphoserine → Phosphate + L-Serine | cytosol_0 | 3.1.3.3 | - | -
rxn12191 | NADP + Choline ⇌ NADPH + H+ + Betaine aldehyde | cytosol_0 | 1.1.1.-, 1.1.1.1 | - | -
p-cumic alcohol:NAD+ oxidoreductase | H2O + NAD + Betaine aldehyde → NADH + 2 H+ + BET | cytosol_0 | 1.2.1.8 | - | -
p-Cumic alcohol:NADP+ oxidoreductase | H2O + NADP + Betaine aldehyde → NADPH + 2 H+ + BET | cytosol_0 | 1.2.1.8 | - | -
choline dehydrogenase | NAD + Choline ⇌ NADH + H+ + Betaine aldehyde | cytosol_0 | 1.1.1.1 | - | -

Subsystem: Glycine, serine and threonine metabolism